NAD metabolism in Cronobacter sakazakii ES713
Subsystem of AGORA2 Cronobacter sakazakii ES713, a genome-scale metabolic model of Cronobacter sakazakii ES713, version 2.01. It holds 20 reactions and 24 genes.

reaction | equation | compartment | EC | gene rule | PMID
ASPO1: L-aspartate oxidase | L-aspartate + H2O + O2 → Hydrogen peroxide + Ammonium + Oxaloacetate | cytosol | 1.4.3.16 | GS3_RS01270 or WP_004387372.1 | -
ASPO5: L-aspartate oxidase | L-aspartate + Fumarate → H+ + Iminoaspartate + Succinate | cytosol | 1.4.3.16 | - | -
QULNS: quinolinate synthase | Dihydroxyacetone phosphate + Iminoaspartate → 2 H2O + phosphate + quinolinate(2-) | cytosol | 4.1.99.- | 1045857.3.3056.peg | -
NNDPR: Nicotinate-Nucleotide Diphosphorylase (Carboxylating) | 2 H+ + 5-Phospho-alpha-D-ribose 1-diphosphate + quinolinate(2-) → CO2 + Nicotinate D-ribonucleotide + Diphosphate | cytosol | 2.4.2.19 | 1045857.3.2106.peg | -
NNATr: Nicotinate-Nucleotide Adenylyltransferase | ATP + H+ + Nicotinate D-ribonucleotide → Deamino-NAD+ + Diphosphate | cytosol | 2.7.7.1, 2.7.7.18 | 1045857.3.2980_4.peg | -
NADS1: NAD synthase (nh3) | ATP + Deamino-NAD+ + Ammonium → AMP + H+ + NAD+ + Diphosphate | cytosol | 6.3.1.5, 6.3.5.1 | 1045857.3.3507.peg | -
NADS2: NAD Synthase (Glutamine-Hydrolysing) | ATP + Deamino-NAD+ + L-glutamine + H2O → AMP + L-glutamate + H+ + NAD+ + Diphosphate | cytosol | 6.3.5.1 | WP_044599710.1 | -
NNDMBRT: Nicotinate-nucleotide dimethylbenzimidazole phosphoribosyltransferase | 5,6-Dimethylbenzimidazole + Nicotinate D-ribonucleotide → N1-(5-Phospho-alpha-D-ribosyl)-5,6-dimethylbenzimidazole + H+ + Nicotinate | cytosol | 2.4.2.21 | - | -
NAPRT: NAPRTase | H+ + Nicotinate + 5-Phospho-alpha-D-ribose 1-diphosphate → Nicotinate D-ribonucleotide + Diphosphate | cytosol | 2.4.2.11 | WP_004388061.1 or WP_004386602.1 or GS3_RS16295 | -
NT5C: Nicotinate D-Ribonucleotide Phosphohydrolase | H2O + Nicotinate D-ribonucleotide → Nicotinate D-ribonucleoside + phosphate | cytosol | 3.1.3.-, 3.1.3.5 | GS3_RS14550 | -
NP1_r: nucleotide phosphatase | H+ + Nicotinate + alpha-D-Ribose 1-phosphate ⇌ Nicotinate D-ribonucleoside + phosphate | cytosol | 2.4.2.1 | GS3_RS11320 or WP_004386471.1 | -
ASPO6: L-aspartate oxidase | L-aspartate + O2 → Hydrogen peroxide + H+ + Iminoaspartate | cytosol | 1.4.3.16 | 1045857.3.233.peg | -
NADK: NAD Kinase | ATP + NAD+ → ADP + H+ + NADP+ | cytosol | 2.7.1.23 | GS3_RS10055 | -
NADK2: NAD kinase (dTTP) | dTTP + NAD+ → dTDP + H+ + NADP+ | cytosol | 2.7.1.23 | GS3_RS10055 | -
THD1: NAD(P) transhydrogenase (B-specific) | NAD+ + NADPH ⇌ NADH + NADP+ | cytosol | 1.6.1.1 | GS3_RS03470 or GS3_RS18445 or (GS3_RS18450 or pntB [WP_004385867.1]) | -
NMNAT: nicotinamide-nucleotide adenylyltransferase | ATP + H+ + NMN → NAD+ + Diphosphate | cytosol | 2.7.7.1, 2.7.7.18 | GS3_RS11295 or GS3_RS14975 | -
NMNPH: NMN phosphatase | ADP + H+ + NMN → ATP + N-Ribosylnicotinamide | cytosol | 3.1.3.2 | GS3_RS11295 or GS3_RS11080 | -
PNP: Purine-Nucleoside Phosphorylase | phosphate + N-Ribosylnicotinamide ⇌ H+ + Nicotinamide + alpha-D-Ribose 1-phosphate | cytosol | 2.4.2.-, 2.4.2.1 | GS3_RS11320 or WP_004386471.1 | -
NMNS: Nicotinamide Ribotide (NMN) Synthetase | H+ + Nicotinamide + 5-Phospho-alpha-D-ribose 1-diphosphate → NMN + Diphosphate | cytosol | 2.4.2.12 | GS3_RS05440 | -
NNAM: nicotinamidase | H2O + Nicotinamide → Nicotinate + Ammonium | cytosol | 3.5.1.19 | GS3_RS17510 | -

Genes: GS3_RS01270, WP_004387372.1, 1045857.3.233.peg, GS3_RS10055, 1045857.3.3507.peg, WP_044599710.1, WP_004388061.1, WP_004386602.1, GS3_RS16295, GS3_RS11295, GS3_RS14975, GS3_RS11080, GS3_RS05440, GS3_RS17510, 1045857.3.2980_4.peg, 1045857.3.2106.peg, GS3_RS11320, WP_004386471.1, GS3_RS14550, 1045857.3.3056.peg, GS3_RS03470, GS3_RS18445, GS3_RS18450, pntB